Cutin, suberine and wax biosynthesis - Mycobacterium tuberculosis HKBS1
KEGG pathway mtq00073
Organism: Mycobacterium tuberculosis HKBS1 (Prokaryotes > Bacteria > Actinomycetota > Mycobacterium)
Genes are placed on KEGG's reference pathway by orthology. The organism may not use every step.
Class: Metabolism > Lipid metabolism

Reactions
- Long-chain acyl-CoA + Primary alcohol => Wax ester. Long-chain acyl-CoA + Long-chain alcohol <=> CoA + Wax ester (R13459, EC 2.3.1.75). Catalysed by wax synthase / diacylglycerol O-acyltransferase: HKBS1_0237, HKBS1_0941, HKBS1_1519, HKBS1_2412, HKBS1_2628, HKBS1_3253, HKBS1_3254, HKBS1_3304, HKBS1_3420, HKBS1_3569, HKBS1_3692, HKBS1_3955, HKBS1_3962.
- Long-chain acyl-CoA => Long-chain alcohol. Long-chain acyl-CoA + 2 NADPH + 2 H+ <=> Long-chain alcohol + 2 NADP+ + CoA (R10104, EC 1.2.1.84). Catalysed by alcohol-forming fatty acyl-CoA reductase: acrA1 (HKBS1_3591).
